A KEGG organism pathway
Organism: Bacillus cereus ATCC 14579 (Prokaryotes > Bacteria > Bacilli > Bacillus)
The steps and any description are KEGG's general ones. This genome's genes are matched to them by orthology.

Reactions
  3-[(3aS,4S,5R,7aS)-5-Hydroxy-7a-methyl-1-oxooctahydro-1H-inden-4-yl]-3-oxopropanoyl-CoA => Acetyl-CoA + (3aS,4S,5R,7aS)-5-Hydroxy-7a-methyl-1-oxooctahydro-1H-indene-4-carboxyl-CoA. 3-[(3aS,4S,5R,7aS)-5-Hydroxy-7a-methyl-1-oxooctahydro-1H-inden-4-yl]-3-oxopropanoyl-CoA + CoA <=> (3aS,4S,5R,7aS)-5-Hydroxy-7a-methyl-1-oxooctahydro-1H-indene-4-carboxyl-CoA + Acetyl-CoA (R13479, EC 2.3.1.16). Catalysed by acetyl-CoA acyltransferase: BC5003.
  9-Carboxy-6-methyl-3,7-dioxononanoyl-CoA => Acetyl-CoA + 7-Carboxy-4-methyl-5-oxoheptanoyl-CoA. 9-Carboxy-6-methyl-3,7-dioxononanoyl-CoA + CoA <=> 7-Carboxy-4-methyl-5-oxoheptanoyl-CoA + Acetyl-CoA (R13483, EC 2.3.1.16). Catalysed by acetyl-CoA acyltransferase: BC5003.
  3,24-Dioxocholest-4-en-26-oyl-CoA => Propanoyl-CoA + 3-Oxochol-4-en-24-oyl-CoA. 3,24-Dioxocholest-4-en-26-oyl-CoA + CoA <=> 3-Oxochol-4-en-24-oyl-CoA + Propanoyl-CoA (R13467, EC 2.3.1.16). Catalysed by acetyl-CoA acyltransferase: BC5003.
  3,22-Dioxochol-4-en-24-oyl-CoA => Acetyl-CoA + 3-Oxopregnene-20-carboxyl-CoA. 3,22-Dioxochol-4-en-24-oyl-CoA + CoA <=> 3-Oxopregnene-20-carboxyl-CoA + Acetyl-CoA (R13471, EC 2.3.1.16). Catalysed by acetyl-CoA acyltransferase: BC5003.

The pathway described above: Steroid degradation - Bacillus cereus ATCC 14579
KEGG pathway bce00984
Class: Metabolism > Xenobiotics biodegradation and metabolism
